Tetrahydrobiopterin metabolism in Homo sapiens
Subsystem of SYNPD (opencobra/COBRA.papers), a genome-scale metabolic model of Homo sapiens. It holds 10 reactions and 8 genes.

1. Tetrahydrobiopterin-4A-Carbinolamine Dehydratase, EC 4.2.1.96
   4A-Hydroxytetrahydrobiopterin → H2O + 6,7-Dihydrobiopterin  (cytosol)
   Genes: PCBD1 or PCBD1
   Evidence: PMID 10727395
   Note: SAB  based on PMID 10727395

2. 6, 7-Dihydropteridine Reduction, EC 3.5.2.3
   5-Methyltetrahydrofolate + 6,7-Dihydrobiopterin → H+ + 5,6,7,8-Tetrahydrobiopterin + 5,10-Methylenetetrahydrofolate  (cytosol)
   Evidence: PMID 3735413

3. L-Phenylalanine, Tetrahydrobiopterin:Oxygen Oxidoreductase (4-Hydroxylating) Phenylalanine, Tyrosine And Tryptophan Biosynthesis, EC 1.14.16.1
   Oxygen + 5,6,7,8-Tetrahydrobiopterin + L-Phenylalanine → H2O + 6,7-Dihydrobiopterin + L-Tyrosine  (cytosol)
   Genes: PAH
   Evidence: PMID 3298976, 4074362

4. 6, 7-Dihydropteridine Reductase, EC 1.5.1.34
   H+ + NADH + 6,7-Dihydrobiopterin → NAD+ + 5,6,7,8-Tetrahydrobiopterin  (cytosol)
   Genes: QDPR
   Evidence: PMID 10727395

5. L-Tryptophan, Tetrahydrobiopterin:Oxygen Oxidoreductase (5-Hydroxylating), EC 1.14.16.4
   Oxygen + 5,6,7,8-Tetrahydrobiopterin + L-Tryptophan → H2O + 5-Hydroxy-L-Tryptophan + 6,7-Dihydrobiopterin  (cytosol)
   Genes: TPH1 or TPH2

6. NADPH:6, 7-Dihydropteridine Oxidoreductase Ec:1.5.1.34
   H+ + NADPH + 6,7-Dihydrobiopterin → NADP+ + 5,6,7,8-Tetrahydrobiopterin  (cytosol)
   Genes: QDPR
   Evidence: PMID 7317032

7. 4A-Hydroxytetrahydrobiopterin Dehydratase, EC 4.2.1.96
   4A-Hydroxytetrahydrobiopterin ⇌ H2O + Quinonoid Dihydrobiopterin  (cytosol)
   Evidence: PMID 10727395, 1355046, 1988938

8. GTP Cyclohydrolase I, EC 3.5.4.16
   H2O + GTP → H+ + Formate + 7,8-Dihydroneopterin 3-Triphosphate  (cytosol)
   Genes: GCH1
   Evidence: PMID 10727395
   Note: The reaction involves hydrolysis of two C-N bonds and isomerization of the pentose unit; the recyclization may be non-enzymic

9. 6-Pyruvoyltetrahydropterin Synthase, EC 4.2.3.12
   7,8-Dihydroneopterin 3-Triphosphate → Triphosphate + 6-Pyruvoyl-5,6,7,8-Tetrahydropterin  (cytosol)
   Genes: PTS
   Evidence: PMID 10727395
   Note: Formery EC 4.6.1.10; New EC 4.2.3.12 catalyses triphosphate elimination and an intramolecular redox reaction in the presence of Mg2+. It has been identified in human liver. The product is 6-pyruvoyltetrahydrobiopterin

10. Sepiapterin Reductase, EC 1.1.1.153
   2 H+ + 2 NADPH + 6-Pyruvoyl-5,6,7,8-Tetrahydropterin → 2 NADP+ + 5,6,7,8-Tetrahydrobiopterin  (cytosol)
   Genes: SPR
   Evidence: PMID 10727395

Genes: PTS, SPR, PCBD1, PAH, TPH1, TPH2, QDPR, GCH1